Phosphate and sulfur in an organism or community that the file does not name
Subsystem of 946_or_mb1_mdr_rdr_dp_mb2_lib_bz_fix (JorgeAEP/JorgeEspejel_MasterThesis), a genome-scale metabolic model of an organism or community that the file does not name. It holds 8 reactions and 2 genes.
The model file names no subsystems; reactions are grouped by the subsystem or pathway that their identifiers have in BiGG, VMH, KEGG or MetaCyc, so a group may be only a fragment of its pathway.

reaction | equation | compartment | EC | gene rule | PMID
FDMO1: FMN dependent monooxygenase  ethanesulfonate | O2 + Ethanesulfonate + Flavin mononucleotide reduced => Acetaldehyde + FMN + H+ + H2O + Sulfite | cytosol | - | DJGOON_04677 | -
SULR_1: Sulfite reductase  NADPH2 | 3 H2O + Hydrogen sulfide + 3 NADP+ <=> 5 H+ + 3 NADPH + Sulfite | cytosol | 1.8.1.2 | DJGOON_01282 | -
FDMO2_1: FMN dependent monooxygenase  butanesulfonate | O2 + Butanesulfonate + Flavin mononucleotide reduced => Butanal + FMN + H+ + H2O + Sulfite | cytosol | - | DJGOON_04677 | -
FDMO3_1: FMN dependent monooxygenase  hexanesulfonate | O2 + Flavin mononucleotide reduced + Hexanesulfonate => FMN + H+ + H2O + Sulfite + Hexanal | cytosol | - | DJGOON_04677 | -
FDMO4_1: FMN dependent monooxygenase  taurine | O2 + Taurine + Flavin mononucleotide reduced => FMN + H+ + H2O + Sulfite + Aminoacetaldehyde C2H5NO | cytosol | - | DJGOON_04677 | -
FDMO5_1: FMN dependent monooxygenase  sulfoacetate | O2 + Flavin mononucleotide reduced + Sulfoacetate => FMN + Glyoxylate + H+ + H2O + Sulfite | cytosol | - | DJGOON_04677 | -
FDMO6_1: FMN dependent monooxygenase  isethionate | O2 + Flavin mononucleotide reduced + Isethionate => FMN + Glycolaldehyde + H+ + H2O + Sulfite | cytosol | - | DJGOON_04677 | -
FDMO_1: FmnRD dependent monooxygenase  methanesulfonate | Methanesulfonate + O2 + Flavin mononucleotide reduced => Formaldehyde + FMN + H+ + H2O + Sulfite | cytosol | - | DJGOON_04677 | -

Genes: DJGOON_04677, DJGOON_01282